A KEGG organism pathway
Organism: Pasteurella multocida 36950 (Prokaryotes > Bacteria > other Gammaproteobacteria > Pasteurella)
Projected from a reference pathway through KEGG orthologs, so not all of it need apply to this organism.

## Reactions
(Z)-But-2-ene-1,2,3-tricarboxylate <=> (2S,3R)-3-Hydroxybutane-1,2,3-tricarboxylate. (2S,3R)-3-Hydroxybutane-1,2,3-tricarboxylate <=> (Z)-But-2-ene-1,2,3-tricarboxylate + H2O (R04425, EC 4.2.1.99). Catalysed by aconitate hydratase 2 / 2-methylisocitrate dehydratase: acnB (Pmu_11090).
Propanoyl-CoA <=> Propionyladenylate. Propionyladenylate + CoA <=> AMP + Propanoyl-CoA (R00926, EC 6.2.1.1). Catalysed by acetyl-CoA synthetase: acsA (Pmu_07620).
Propionyladenylate <=> Propanoate. ATP + Propanoate <=> Diphosphate + Propionyladenylate (R01354, EC 6.2.1.1). Catalysed by acetyl-CoA synthetase: acsA.
Propanoyl phosphate <=> Propanoyl-CoA. Propanoyl-CoA + Orthophosphate <=> Propanoyl phosphate + CoA (R00921, EC 2.3.1.8). Catalysed by phosphate acetyltransferase: pta (Pmu_07710).
2-Oxobutanoate <=> Propanoyl-CoA. 2-Oxobutanoate + CoA <=> Propanoyl-CoA + Formate (R06987, EC 2.3.1.54). Catalysed by formate C-acetyltransferase: pflB (Pmu_12450).
Enzyme N6-(dihydrolipoyl)lysine => Enzyme N6-(lipoyl)lysine. Enzyme N6-(dihydrolipoyl)lysine + NAD+ <=> Enzyme N6-(lipoyl)lysine + NADH + H+ (R07618, EC 1.8.1.4). Catalysed by dihydrolipoyl dehydrogenase: lpd (Pmu_09810).
Propanoate <=> Propanoyl phosphate. ATP + Propanoate <=> ADP + Propanoyl phosphate (R01353, EC 2.7.2.1). Catalysed by acetate kinase: ackA (Pmu_07700).
Acetyl-CoA => Malonyl-CoA. ATP + Acetyl-CoA + HCO3- <=> ADP + Orthophosphate + Malonyl-CoA (R00742, EC 6.4.1.2). Catalysed by acetyl-CoA carboxylase, biotin carboxylase subunit: accC (Pmu_00640); acetyl-CoA carboxylase carboxyl transferase subunit alpha: accA (Pmu_10160); acetyl-CoA carboxylase carboxyl transferase subunit beta: accD (Pmu_07030); acetyl-CoA carboxylase biotin carboxyl carrier protein: accB (Pmu_00630).
Succinate <=> Succinyl-CoA. ATP + Succinate + CoA <=> ADP + Orthophosphate + Succinyl-CoA (R00405, EC 6.2.1.5). Catalysed by succinyl-CoA synthetase alpha subunit: sucD (Pmu_10250); succinyl-CoA synthetase beta subunit: sucC (Pmu_10260).
Glycerone phosphate => Methylglyoxal. Glycerone phosphate <=> Methylglyoxal + Orthophosphate (R01016, EC 4.2.3.3). Catalysed by methylglyoxal synthase: mgsA (Pmu_04580).
Methylglyoxal => Hydroxyacetone. Methylglyoxal + NADPH + H+ <=> Hydroxyacetone + NADP+ (R02528, EC 1.1.1.-). Catalysed by NADP-dependent alcohol dehydrogenase: yqhD (Pmu_11640).

This pathway is Propanoate metabolism - Pasteurella multocida 36950.
KEGG pathway pmp00640
Class: Metabolism > Carbohydrate metabolism
